Xenobiotics metabolism in Streptococcus intermedius F0395
Subsystem of AGORA2 Streptococcus intermedius F0395, a genome-scale metabolic model of Streptococcus intermedius F0395, version 2.01. It holds 23 reactions and 15 genes.

reaction | equation | compartment | EC | gene rule | PMID
alcophosphamide:NAD+ oxidoreductase | Aldophosphamide + H+ + NADH <-> Alcophosphamide + NAD+ | cytosol | - | HMPREF9682_RS08100 | -
2-carboxybenzaldehyde dehydrogenase | H2O + NAD+ + o-Formylbenzoic acid <-> 2 H+ + NADH + Phthalate | cytosol | - | WP_003069462.1 or HMPREF9682_RS03485 | -
cis-3-Chloro-2-propene-1-ol:NAD+ oxidoreductase | cis-3-Chloro-2-propene-1-ol + NAD+ <-> cis-3-Chloroallyl aldehyde + H+ + NADH | cytosol | - | HMPREF9682_RS08100 | -
Cyromazine hydrolase | Cyclopropylmelamine + H2O + H+ <-> N-Cyclopropylammeline + Ammonium | cytosol | - | HMPREF9682_RS02350 | -
N-Cyclopropylammeline Hydrolase | N-Cyclopropylammeline + H2O + H+ <-> N-Cyclopropylammelide + Ammonium | cytosol | - | HMPREF9682_RS02350 | -
N-Cyclopropylammelide Hydrolase | N-Cyclopropylammelide + H2O + H+ <-> Cyanuric acid + Cyclopropylamine | cytosol | - | HMPREF9682_RS02350 | -
Dichloromethane chloride-lyase (chloride-hydrolysing) | Dichloromethane + H2O <-> 2 Hydrochloric Acid + formaldehyde | cytosol | - | WP_003069494.1 or HMPREF9682_RS03560 | -
formaldehyde:NAD+ oxidoreductase (mycothiol-formylating) | formaldehyde + Mycothiol + NAD+ <-> H+ + NADH + S-Formylmycothiol | cytosol | - | WP_003069462.1 or HMPREF9682_RS03485 | -
5-deoxy-5-fluorocytidine aminohydrolase | 5-Deoxy-5-fluorocytidine + H2O + H+ <-> 5-Deoxy-5-fluorouridine + Ammonium | cytosol | - | HMPREF9682_RS00375 | -
5-fluorouridine monophosphate:diphosphate phospho-alpha-D-ribosyl-transferase | 5-Fluorouracil + H+ + 5-Phospho-alpha-D-ribose 1-diphosphate <-> 5-Fluorouridine monophosphate + Diphosphate | cytosol | - | HMPREF9682_RS08295 or WP_003071277.1 | -
Trichloroethanol:NAD+ Oxidoreductase | Chloral Hydrate + H+ + NADH -> Trichloroethanol + H2O + NAD+ | cytosol | 1.1.1.1 | HMPREF9682_RS08100 | -
4-Hydroxymethylsalicylaldehyde: NAD+ Oxidoreductase | 2-Hydroxy-4-hydroxymethyl-benzaldehyde + H2O + NAD+ <-> 4-Hydroxymethylsalicylate + 2 H+ + NADH | cytosol | - | WP_003069462.1 or HMPREF9682_RS03485 | -
1-Hydroxy-2-naphthaldehyde: NAD+ Oxidoreductase | 1-Hydroxy-2-naphthaldehyde + H2O + NAD+ <-> 1-Hydroxy-2-naphthoate + 2 H+ + NADH | cytosol | - | HMPREF9682_RS03485 or WP_003069462.1 | -
4-hydroxy-5-phenyltetrahydro-1,3-oxazin-2-one:NAD+ oxidoreductase | 4-Hydroxy-5-phenyltetrahydro-1,3-oxazin-2-one + NAD+ <-> 5-Phenyl-1,3-oxazinane-2,4-dione + H+ + NADH | cytosol | - | HMPREF9682_RS08100 | -
ATP:5-methyldeoxycytidine-5-phosphate phosphotransferase | ATP + Deoxy-5-methylcytidylate <-> 5-Methyldeoxycytidine diphosphate + ADP | cytosol | - | WP_003069937.1 | -
3-Methylsalicylaldehyde: NAD+ Oxidoreductase | H2O + 2-Hydroxy-3-methylbenzaldehyde + NAD+ <-> 3-Methylsalicylate + 2 H+ + NADH | cytosol | - | HMPREF9682_RS03485 or WP_003069462.1 | -
1-Naphthaldehyde: NAD+ Oxidoreductase | 1-Naphthaldehyde + H2O + NAD+ <-> alpha-Naphthoic acid + 2 H+ + NADH | cytosol | - | WP_003069462.1 or HMPREF9682_RS03485 | -
2-Naphthaldehyde: NAD+ Oxidoreductase | 2-Naphthaldehyde + H2O + NAD+ <-> beta-Naphthoic acid + 2 H+ + NADH | cytosol | - | HMPREF9682_RS03485 or WP_003069462.1 | -
2-phenyl-1,3-propanediol monocarbamate:NAD+ oxidoreductase | 2-Phenyl-1,3-propanediol monocarbamate + NAD+ <-> 3-Carbamoyl-2-phenylpropionaldehyde + H+ + NADH | cytosol | - | HMPREF9682_RS08100 | -
ATP:streptomycin 6-phosphotransferase | ATP + Streptomycin <-> ADP + Streptomycin 6-phosphate | cytosol | - | HMPREF9682_RS06730 or WP_003070721.1 | -
trans-3-Chloro-2-propene-1-ol:NAD+ oxidoreductase | NAD+ + trans-3-Chloro-2-propene-1-ol <-> H+ + NADH + trans-3-Chloroallyl aldehyde | cytosol | - | HMPREF9682_RS08100 | -
6-thioinosine 5-monophosphate:NAD+ oxidoreductase | 6-Thioinosine 5-monophosphate + H2O + NAD+ <-> 6-Thioxanthine 5-monophosphate + H+ + NADH | cytosol | - | WP_003071643.1 | -
ATP:viomycin O-phosphotransferase | ATP + Viomycin <-> ADP + H+ + O-Phosphoviomycin | cytosol | - | WP_003069189.1 or HMPREF9682_RS03265 | -

Genes: HMPREF9682_RS08100, WP_003069462.1, HMPREF9682_RS03485, HMPREF9682_RS02350, WP_003069494.1, HMPREF9682_RS03560, HMPREF9682_RS00375, HMPREF9682_RS08295, WP_003071277.1, WP_003069937.1, HMPREF9682_RS06730, WP_003070721.1, WP_003071643.1, WP_003069189.1, HMPREF9682_RS03265